SRR9205575.asm1 (Gibbons-Lab/2021_microbiome_course_data): Pentose phosphate pathway
Organism: an organism or community that the file does not name
15 reactions and 17 genes.
The model file names no subsystems; reactions are grouped by the subsystem or pathway that their identifiers have in BiGG, VMH, KEGG or MetaCyc, so a group may be only a fragment of its pathway.

1. Glucose 6-phosphate dehydrogenase (G6PDH2r), EC 1.1.1.363, 1.1.1.49
   D-Glucose 6-phosphate + NADP+ <-> 6-phospho-D-glucono-1,5-lactone + H+ + NADPH  (cytosol)
   Genes: k141_41_120

2. 6-phosphogluconolactonase (PGL), EC 3.1.1.31
   6-phospho-D-glucono-1,5-lactone + H2O -> 6-Phospho-D-gluconate + H+  (cytosol)
   Genes: k141_41_119 or k141_41_120 or k141_61_49 or k141_97_27

3. 6-phosphogluconate dehydratase (EDD), EC 4.2.1.12
   6-Phospho-D-gluconate -> 2-Dehydro-3-deoxy-D-gluconate 6-phosphate + H2O  (cytosol)
   Genes: k141_71_88

4. 2-dehydro-3-deoxy-phosphogluconate aldolase (EDA), EC 4.1.2.14, 4.1.2.55
   2-Dehydro-3-deoxy-D-gluconate 6-phosphate -> Glyceraldehyde 3-phosphate + Pyruvate  (cytosol)
   Genes: k141_9_29

5. Transaldolase (TALA), EC 2.2.1.2
   Glyceraldehyde 3-phosphate + Sedoheptulose 7-phosphate <-> D-Erythrose 4-phosphate + D-Fructose 6-phosphate  (cytosol)
   Genes: k141_30_71

6. Sedoheptulose 1,7-bisphosphate D-glyceraldehyde-3-phosphate-lyase (FBA3), EC 4.1.2.13
   Sedoheptulose 1,7-bisphosphate <-> Dihydroxyacetone phosphate + D-Erythrose 4-phosphate  (cytosol)
   Genes: k141_53_2

7. Transketolase (TKT2), EC 2.2.1.1
   D-Erythrose 4-phosphate + D-Xylulose 5-phosphate <-> D-Fructose 6-phosphate + Glyceraldehyde 3-phosphate  (cytosol)
   Genes: k141_41_199

8. Transketolase (TKT1), EC 2.2.1.1
   Alpha-D-Ribose 5-phosphate + D-Xylulose 5-phosphate <-> Glyceraldehyde 3-phosphate + Sedoheptulose 7-phosphate  (cytosol)
   Genes: k141_41_199

9. Phosphofructokinase (s7p) (PFK_3), EC 2.7.1.11
   ATP + Sedoheptulose 7-phosphate -> ADP + H+ + Sedoheptulose 1,7-bisphosphate  (cytosol)
   Genes: k141_71_72 or k141_92_299

10. Sedoheptulose-bisphosphatase (SBP), EC 3.1.3.11, 3.1.3.37
   H2O + Sedoheptulose 1,7-bisphosphate -> Phosphate + Sedoheptulose 7-phosphate  (cytosol)
   Genes: k141_41_127

11. Phosphogluconate dehydrogenase (GND), EC 1.1.1.351, 1.1.1.44
   6-Phospho-D-gluconate + NADP+ -> CO2 + NADPH + D-Ribulose 5-phosphate  (cytosol)
   Genes: k141_41_121

12. Ribulose 5-phosphate 3-epimerase (RPE), EC 5.1.3.1
   D-Ribulose 5-phosphate <-> D-Xylulose 5-phosphate  (cytosol)
   Genes: k141_16_96

13. Ribose-5-phosphate isomerase (RPI), EC 5.3.1.6
   Alpha-D-Ribose 5-phosphate <-> D-Ribulose 5-phosphate  (cytosol)
   Genes: k141_12_33 or k141_41_200

14. Glucose 6 phosphate isomerase (G6PI), EC 5.1.3.15, 5.3.1.9
   D-Glucose 6-phosphate <-> Beta D glucose 6 phosphate  (cytosol)
   Genes: k141_71_126

15. Beta-D-Glucose-6-phosphate NADP+ 1-oxoreductase (G6PBDH), EC 1.1.1.363, 1.1.1.49
   Beta D glucose 6 phosphate + NADP+ -> 6-phospho-D-glucono-1,5-lactone + H+ + NADPH  (cytosol)
   Genes: k141_41_120